flavin biosynthesis I (bacteria and plants) in Methanobrevibacter smithii ATCC 35061
Subsystem of Generated by homology with MetaCyc database (JunGeng/Microbiota-D3), a genome-scale metabolic model of Methanobrevibacter smithii ATCC 35061. It holds 4 reactions and 4 genes.

1. 3,4-dihydroxy-2-butanone-4-phosphate synthase;3,4-dihydroxy-2-butanone 4-phosphate synthase;3,4 dihydroxy-2-butanone-4-phosphate synthase (DIOHBUTANONEPSYN-RXN), EC 4.1.99.12
   D-ribulose 5-phosphate => 1-deoxy-L-glycero-tetrulose 4-phosphate + formate + H+  (system)
   Genes: ribB

2. 6,7-dimethyl-8-ribityllumazine synthase (LUMAZINESYN-RXN), EC 2.5.1.78
   5-amino-6-(D-ribitylamino)uracil + 1-deoxy-L-glycero-tetrulose 4-phosphate => 6,7-dimethyl-8-(1-D-ribityl)lumazine + H+ + phosphate + 2 H2O  (system)
   Genes: ribH

3. riboflavine synthetase;riboflavin synthase;riboflaving synthase (RIBOFLAVIN-SYN-RXN), EC 2.5.1.9
   2 6,7-dimethyl-8-(1-D-ribityl)lumazine + H+ => 5-amino-6-(D-ribitylamino)uracil + riboflavin  (system)
   Genes: ribC

4. 5-amino-6-(5-phospho-D-ribitylamino)uracil phosphatase (RIBOPHOSPHAT-RXN), EC 3.1.3.104
   5-amino-6-(5-phospho-D-ribitylamino)uracil + H2O => 5-amino-6-(D-ribitylamino)uracil + phosphate  (system)
   Genes: MSM_RS04765

Genes: ribB, MSM_RS04765, ribC, ribH